Achromobacter xylosoxidans GCA_016728825.1 (cristalzucsd/Achromobacter_xylosoxidans): Glycerophospholipid metabolism (part 1 of 2)
Organism: Achromobacter xylosoxidans
159 reactions and 31 genes.
The model file names no subsystems; reactions are grouped by the subsystem or pathway that their identifiers have in BiGG, VMH, KEGG or MetaCyc, so a group may be only a fragment of its pathway.

1. Glycerophosphodiester phosphodiesterase (Glycerophosphocholine), EC 3.1.4.46, 3.1.4.2
   Sn-Glycero-3-phosphocholine + H2O → H+ + Glycerol 3-phosphate + Choline  (cytoplasm)
   Genes: G_QQV11982__46__1 [QQV11982.1]

2. Phosphatidylglycerol synthase (n-C18:0), EC 2.7.8.5
   Glycerol 3-phosphate + CDP-1,2-dioctadecanoylglycerol → H+ + CMP + Phosphatidylglycerophosphate (dioctadecanoyl, n-C18:0)  (cytoplasm)
   Genes: G_QQV13676__46__1 [QQV13676.1]

3. Phosphatidylglycerol phosphate phosphatase (n-C18:0), EC 3.1.3.27
   H2O + Phosphatidylglycerophosphate (dioctadecanoyl, n-C18:0) → Phosphate + Phosphatidylglycerol (dioctadecanoyl, n-C18:0)  (cytoplasm)
   Genes: G_QQV14319__46__1 [QQV14319.1]

4. Glycerol-3-phosphate acyltransferase (C14:1), EC 2.3.1.15
   Glycerol 3-phosphate + Cis-tetradec-7-enoyl-[acyl-carrier protein] (n-C14:1) → 1-tetradec-7-enoyl-sn-glycerol 3-phosphate + Acyl carrier protein  (cytoplasm)
   Genes: G_QQV17454__46__1 [QQV17454.1]

5. 1-tetradec-7-enoyl-sn-glycerol 3-phosphate O-acyltransferase (n-C14:1), EC 2.3.1.51
   Cis-tetradec-7-enoyl-[acyl-carrier protein] (n-C14:1) + 1-tetradec-7-enoyl-sn-glycerol 3-phosphate → 1,2-ditetradec-7-enoyl-sn-glycerol 3-phosphate + Acyl carrier protein  (cytoplasm)
   Genes: G_QQV15666__46__1 [QQV15666.1] or G_QQV15974__46__1 [QQV15974.1]

6. CDP-diacylglycerol synthetase (n-C14:1), EC 2.7.7.41
   H+ + 1,2-ditetradec-7-enoyl-sn-glycerol 3-phosphate + CTP → CDP-1,2-ditetradec-7-enoylglycerol + Diphosphate  (cytoplasm)
   Genes: G_QQV11837__46__1 [QQV11837.1]

7. Phosphatidylglycerol synthase (n-C14:1)
   Glycerol 3-phosphate + CDP-1,2-ditetradec-7-enoylglycerol → Phosphatidylglycerophosphate (ditetradec-7-enoyl, n-C14:1) + H+ + CMP  (cytoplasm)
   Genes: G_QQV14955__46__1 [QQV14955.1]

8. Phosphatidylglycerol phosphate phosphatase (n-C14:1)
   Phosphatidylglycerophosphate (ditetradec-7-enoyl, n-C14:1) + H2O → Phosphate + Phosphatidylglycerol (ditetradec-7-enoyl, n-C14:1)  (cytoplasm)
   Genes: G_QQV14319__46__1 [QQV14319.1]

9. Phosphatidylserine syntase (n-C14:1)
   L-Serine + CDP-1,2-ditetradec-7-enoylglycerol → H+ + CMP + Phosphatidylserine (ditetradec-7-enoyl, n-C14:1)  (cytoplasm)
   Genes: G_QQV16309__46__1 [QQV16309.1]

10. Phosphatidylserine decarboxylase (n-C14:1)
   H+ + Phosphatidylserine (ditetradec-7-enoyl, n-C14:1) → Phosphatidylethanolamine (ditetradec-7-enoyl, n-C14:1) + CO2  (cytoplasm)
   Genes: G_QQV12096__46__1 [QQV12096.1]

11. Glycerol-3-phosphate acyltransferase (C18:1), EC 2.3.1.15
   Glycerol 3-phosphate + Cis-octadec-11-enoyl-[acyl-carrier protein] (n-C18:1) → 1-octadec-11-enoyl-sn-glycerol 3-phosphate + Acyl carrier protein  (cytoplasm)
   Genes: G_QQV17454__46__1 [QQV17454.1]

12. 1-octadec-7-enoyl-sn-glycerol 3-phosphate O-acyltransferase (n-C18:1), EC 2.3.1.51
   1-octadec-11-enoyl-sn-glycerol 3-phosphate + Cis-octadec-11-enoyl-[acyl-carrier protein] (n-C18:1) → 1,2-dioctadec-11-enoyl-sn-glycerol 3-phosphate + Acyl carrier protein  (cytoplasm)
   Genes: G_QQV15666__46__1 [QQV15666.1] or G_QQV15974__46__1 [QQV15974.1]

13. CDP-diacylglycerol synthetase (n-C18:1), EC 2.7.7.41
   H+ + 1,2-dioctadec-11-enoyl-sn-glycerol 3-phosphate + CTP → Diphosphate + CDP-1,2-dioctadec-11-enoylglycerol  (cytoplasm)
   Genes: G_QQV11837__46__1 [QQV11837.1]

14. Phosphatidylglycerol synthase (n-C18:1), EC 2.7.8.5
   Glycerol 3-phosphate + CDP-1,2-dioctadec-11-enoylglycerol → H+ + CMP + Phosphatidylglycerophosphate (dioctadec-11-enoyl, n-C18:1)  (cytoplasm)
   Genes: G_QQV13676__46__1 [QQV13676.1]

15. Phosphatidylglycerol phosphate phosphatase (n-C18:1), EC 3.1.3.27
   H2O + Phosphatidylglycerophosphate (dioctadec-11-enoyl, n-C18:1) → Phosphate + Phosphatidylglycerol (dioctadec-11-enoyl, n-C18:1)  (cytoplasm)
   Genes: G_QQV14319__46__1 [QQV14319.1]

16. Cyclopropane fatty acid synthase (Phosphatidylglycerol, n-C18:0), EC 2.1.1.79
   2 S-Adenosyl-L-methionine + Phosphatidylglycerol (dioctadec-11-enoyl, n-C18:1) → 2 H+ + 2 S-Adenosyl-L-homocysteine + Cyclopropane phosphatidylglycerol (dioctadec-11,12-cyclo-anoyl, n-C18:0 cyclo)  (cytoplasm)
   Genes: G_QQV12813__46__1 [QQV12813.1] or G_QQV13727__46__1 [QQV13727.1]

17. Phosphatidylserine syntase (n-C18:1), EC 2.7.8.8
   L-Serine + CDP-1,2-dioctadec-11-enoylglycerol → H+ + Phosphatidylserine (dioctadec-11-enoyl, n-C18:1) + CMP  (cytoplasm)
   Genes: G_QQV16309__46__1 [QQV16309.1]

18. Phosphatidylserine decarboxylase (n-C18:1), EC 4.1.1.65
   H+ + Phosphatidylserine (dioctadec-11-enoyl, n-C18:1) → Phosphatidylethanolamine (dioctadec-11-enoyl, n-C18:1) + CO2  (cytoplasm)
   Genes: G_QQV12096__46__1 [QQV12096.1]

19. Cyclopropane fatty acid synthase (Phosphatidylethanolamine, n-C18:0), EC 2.1.1.79
   2 S-Adenosyl-L-methionine + Phosphatidylethanolamine (dioctadec-11-enoyl, n-C18:1) → 2 H+ + 2 S-Adenosyl-L-homocysteine + Cyclopropane phosphatidylethanolamine (dioctadec-11,12-cyclo-anoyl, n-C18:0 cyclo)  (cytoplasm)
   Genes: G_QQV12813__46__1 [QQV12813.1] or G_QQV13727__46__1 [QQV13727.1]

20. Glycerol-3-phosphate acyltransferase (C14:0), EC 2.3.1.15
   Glycerol 3-phosphate + Myristoyl-ACP (n-C14:0ACP) → 1-tetradecanoyl-sn-glycerol 3-phosphate + Acyl carrier protein  (cytoplasm)
   Genes: G_QQV16459__46__1 [QQV16459.1]

21. 1-tetradecanoyl-sn-glycerol 3-phosphate O-acyltransferase (n-C14:0), EC 2.3.1.51
   1-tetradecanoyl-sn-glycerol 3-phosphate + Myristoyl-ACP (n-C14:0ACP) → 1,2-ditetradecanoyl-sn-glycerol 3-phosphate + Acyl carrier protein  (cytoplasm)
   Genes: G_QQV15666__46__1 [QQV15666.1] or G_QQV15974__46__1 [QQV15974.1]

22. CDP-diacylglycerol synthetase (n-C14:0), EC 2.7.7.41
   H+ + CTP + 1,2-ditetradecanoyl-sn-glycerol 3-phosphate → CDP-1,2-ditetradecanoylglycerol + Diphosphate  (cytoplasm)
   Genes: G_QQV11837__46__1 [QQV11837.1]

23. Phosphatidylglycerol synthase (n-C14:0)
   Glycerol 3-phosphate + CDP-1,2-ditetradecanoylglycerol → H+ + Phosphatidylglycerophosphate (ditetradecanoyl, n-C14:0) + CMP  (cytoplasm)
   Genes: G_QQV13676__46__1 [QQV13676.1]

24. Phosphatidylglycerol phosphate phosphatase (n-C14:0)
   Phosphatidylglycerophosphate (ditetradecanoyl, n-C14:0) + H2O → Phosphate + Phosphatidylglycerol (ditetradecanoyl, n-C14:0)  (cytoplasm)
   Genes: G_QQV14319__46__1 [QQV14319.1]

25. Glycerol-3-phosphate acyltransferase (C16:0), EC 2.3.1.15
   Glycerol 3-phosphate + Palmitoyl-ACP (n-C16:0ACP) → 1-hexadecanoyl-sn-glycerol 3-phosphate + Acyl carrier protein  (cytoplasm)
   Genes: G_QQV17454__46__1 [QQV17454.1]

26. 1-hexadecanoyl-sn-glycerol 3-phosphate O-acyltransferase (n-C16:0), EC 2.3.1.51
   1-hexadecanoyl-sn-glycerol 3-phosphate + Palmitoyl-ACP (n-C16:0ACP) → 1,2-dihexadecanoyl-sn-glycerol 3-phosphate + Acyl carrier protein  (cytoplasm)
   Genes: G_QQV15666__46__1 [QQV15666.1] or G_QQV15974__46__1 [QQV15974.1]

27. CDP-diacylglycerol synthetase (n-C16:0), EC 2.7.7.41
   1,2-dihexadecanoyl-sn-glycerol 3-phosphate + H+ + CTP → Diphosphate + CDP-1,2-dihexadecanoylglycerol  (cytoplasm)
   Genes: G_QQV11837__46__1 [QQV11837.1]

28. Phosphatidylglycerol synthase (n-C16:0), EC 2.7.8.5
   Glycerol 3-phosphate + CDP-1,2-dihexadecanoylglycerol → H+ + Phosphatidylglycerophosphate (dihexadecanoyl, n-C16:0) + CMP  (cytoplasm)
   Genes: G_QQV13676__46__1 [QQV13676.1]

29. Phosphatidylglycerol phosphate phosphatase (n-C16:0), EC 3.1.3.27
   Phosphatidylglycerophosphate (dihexadecanoyl, n-C16:0) + H2O → Phosphate + Phosphatidylglycerol (dihexadecanoyl, n-C16:0)  (cytoplasm)
   Genes: G_QQV14319__46__1 [QQV14319.1]

30. Phosphatidylserine syntase (n-C16:0), EC 2.7.8.8
   L-Serine + CDP-1,2-dihexadecanoylglycerol → H+ + Phosphatidylserine (dihexadecanoyl, n-C16:0) + CMP  (cytoplasm)
   Genes: G_QQV16309__46__1 [QQV16309.1]

31. Phosphatidylserine decarboxylase (n-C16:0), EC 4.1.1.65
   H+ + Phosphatidylserine (dihexadecanoyl, n-C16:0) → Phosphatidylethanolamine (dihexadecanoyl, n-C16:0) + CO2  (cytoplasm)
   Genes: G_QQV12096__46__1 [QQV12096.1]

32. Glycerol-3-phosphate acyltransferase (C16:1), EC 2.3.1.15
   Glycerol 3-phosphate + Cis-hexadec-9-enoyl-[acyl-carrier protein] (n-C16:1) → 1-hexadec-9-enoyl-sn-glycerol 3-phosphate + Acyl carrier protein  (cytoplasm)
   Genes: G_QQV17454__46__1 [QQV17454.1]

33. 1-hexadec-7-enoyl-sn-glycerol 3-phosphate O-acyltransferase (n-C16:1), EC 2.3.1.51
   Cis-hexadec-9-enoyl-[acyl-carrier protein] (n-C16:1) + 1-hexadec-9-enoyl-sn-glycerol 3-phosphate → 1,2-dihexadec-9-enoyl-sn-glycerol 3-phosphate + Acyl carrier protein  (cytoplasm)
   Genes: G_QQV15666__46__1 [QQV15666.1] or G_QQV15974__46__1 [QQV15974.1]

34. CDP-diacylglycerol synthetase (n-C16:1), EC 2.7.7.41
   H+ + CTP + 1,2-dihexadec-9-enoyl-sn-glycerol 3-phosphate → CDP-1,2-dihexadec-9-enoylglycerol + Diphosphate  (cytoplasm)
   Genes: G_QQV11837__46__1 [QQV11837.1]

35. Phosphatidylserine syntase (n-C16:1), EC 2.7.8.8
   CDP-1,2-dihexadec-9-enoylglycerol + L-Serine → H+ + Phosphatidylserine (dihexadec-9-enoyl, n-C16:1) + CMP  (cytoplasm)
   Genes: G_QQV16309__46__1 [QQV16309.1]

36. Phosphatidylserine decarboxylase (n-C16:1), EC 4.1.1.65
   H+ + Phosphatidylserine (dihexadec-9-enoyl, n-C16:1) → Phosphatidylethanolamine (dihexadec-9enoyl, n-C16:1) + CO2  (cytoplasm)
   Genes: G_QQV12096__46__1 [QQV12096.1]

37. Cyclopropane fatty acid synthase (Phosphatidylethanolamine, n-C16:0), EC 2.1.1.79
   2 S-Adenosyl-L-methionine + Phosphatidylethanolamine (dihexadec-9enoyl, n-C16:1) → 2 H+ + Cyclopropane phosphatidylethanolamine (dihexadec-9,10-cyclo-anoyl, n-C16:0 cyclo) + 2 S-Adenosyl-L-homocysteine  (cytoplasm)
   Genes: G_QQV12813__46__1 [QQV12813.1] or G_QQV13727__46__1 [QQV13727.1]

38. Phosphatidylglycerol synthase (n-C16:1), EC 2.7.8.5
   CDP-1,2-dihexadec-9-enoylglycerol + Glycerol 3-phosphate → H+ + Phosphatidylglycerophosphate (dihexadec-9-enoyl, n-C16:1) + CMP  (cytoplasm)
   Genes: G_QQV13676__46__1 [QQV13676.1]

39. Phosphatidylglycerol phosphate phosphatase (n-C16:1), EC 3.1.3.27
   Phosphatidylglycerophosphate (dihexadec-9-enoyl, n-C16:1) + H2O → Phosphatidylglycerol (dihexadec-9-enoyl, n-C16:1) + Phosphate  (cytoplasm)
   Genes: G_QQV14319__46__1 [QQV14319.1]

40. Cyclopropane fatty acid synthase (Phosphatidylglycerol, n-C16:0), EC 2.1.1.79
   Phosphatidylglycerol (dihexadec-9-enoyl, n-C16:1) + 2 S-Adenosyl-L-methionine → 2 H+ + 2 S-Adenosyl-L-homocysteine + Cyclopropane phosphatidylglycerol (dihexadec-9,10-cyclo-anoyl, n-C16:0 cyclo)  (cytoplasm)
   Genes: G_QQV12813__46__1 [QQV12813.1] or G_QQV13727__46__1 [QQV13727.1]

41. Glycerol-3-phosphate acyltransferase (C12:0), EC 2.3.1.15
   Glycerol 3-phosphate + Dodecanoyl-ACP (n-C12:0ACP) → 1-dodecanoyl-sn-glycerol 3-phosphate + Acyl carrier protein  (cytoplasm)
   Genes: G_QQV17454__46__1 [QQV17454.1]

42. 1-tetradecanoyl-sn-glycerol 3-phosphate O-acyltransferase (n-C12:0), EC 2.3.1.51
   Dodecanoyl-ACP (n-C12:0ACP) + 1-dodecanoyl-sn-glycerol 3-phosphate → 1,2-didodecanoyl-sn-glycerol 3-phosphate + Acyl carrier protein  (cytoplasm)
   Genes: G_QQV15666__46__1 [QQV15666.1] or G_QQV15974__46__1 [QQV15974.1]

43. CDP-diacylglycerol synthetase (n-C12:0), EC 2.7.7.41
   H+ + CTP + 1,2-didodecanoyl-sn-glycerol 3-phosphate → CDP-1,2-didodecanoylglycerol + Diphosphate  (cytoplasm)
   Genes: G_QQV11837__46__1 [QQV11837.1]

44. Phosphatidylglycerol synthase (n-C12:0), EC 2.7.8.5
   CDP-1,2-didodecanoylglycerol + Glycerol 3-phosphate → H+ + CMP + Phosphatidylglycerophosphate (didodecanoyl, n-C12:0)  (cytoplasm)
   Genes: G_QQV13676__46__1 [QQV13676.1]

45. Phosphatidylglycerol phosphate phosphatase (n-C14:0), EC 3.1.3.27
   H2O + Phosphatidylglycerophosphate (didodecanoyl, n-C12:0) → Phosphate + Phosphatidylglycerol (didodecanoyl, n-C12:0)  (cytoplasm)
   Genes: G_QQV14319__46__1 [QQV14319.1]

46. Phosphatidylserine syntase (n-C12:0), EC 2.7.8.8
   CDP-1,2-didodecanoylglycerol + L-Serine → H+ + Phosphatidylserine (didodecanoyl, n-C12:0) + CMP  (cytoplasm)
   Genes: G_QQV16309__46__1 [QQV16309.1]

47. Phosphatidylserine decarboxylase (n-C12:0), EC 4.1.1.65
   H+ + Phosphatidylserine (didodecanoyl, n-C12:0) → Phosphatidylethanolamine (didodecanoyl, n-C12:0) + CO2  (cytoplasm)
   Genes: G_QQV12096__46__1 [QQV12096.1]

48. Acyl-phosphate:glycerol-3-phosphate acyltransferase (C12:0)
   Glycerol 3-phosphate + Dodecanoly-phosphate (n-C12:0) → H+ + Phosphate + 1-dodecanoyl-sn-glycerol 3-phosphate  (cytoplasm)
   Genes: G_QQV11967__46__1 [QQV11967.1]

49. Acyl-phosphate:glycerol-3-phosphate acyltransferase (C18:0)
   Glycerol 3-phosphate + Octadecanoyl-phosphate (n-C18:0) → H+ + Phosphate + 1-octadecanoyl-sn-glycerol 3-phosphate  (cytoplasm)
   Genes: G_QQV11967__46__1 [QQV11967.1]

50. 1-octadecanoyl-sn-glycerol 3-phosphate O-acyltransferase (n-C18:0), EC 2.3.1.51
   Octadecanoyl-ACP (n-C18:0ACP) + 1-octadecanoyl-sn-glycerol 3-phosphate → 1,2-dioctadecanoyl-sn-glycerol 3-phosphate + Acyl carrier protein  (cytoplasm)
   Genes: G_QQV15666__46__1 [QQV15666.1] or G_QQV15974__46__1 [QQV15974.1]

51. CDP-diacylglycerol synthetase (n-C18:0), EC 2.7.7.41
   H+ + CTP + 1,2-dioctadecanoyl-sn-glycerol 3-phosphate → CDP-1,2-dioctadecanoylglycerol + Diphosphate  (cytoplasm)
   Genes: G_QQV11837__46__1 [QQV11837.1]

52. Phosphatidylserine syntase (n-C18:0), EC 2.7.8.8
   L-Serine + CDP-1,2-dioctadecanoylglycerol → H+ + Phosphatidylserine (dioctadecanoyl, n-C18:0) + CMP  (cytoplasm)
   Genes: G_QQV16309__46__1 [QQV16309.1]

53. Phosphatidylserine decarboxylase (n-C18:0), EC 4.1.1.65
   H+ + Phosphatidylserine (dioctadecanoyl, n-C18:0) → Phosphatidylethanolamine (dioctadecanoyl, n-C18:0) + CO2  (cytoplasm)
   Genes: G_QQV12096__46__1 [QQV12096.1]

54. Acyl-phosphate:glycerol-3-phosphate acyltransferase (C16:1)
   Glycerol 3-phosphate + Hexadecanoyl-phosphate (n-C16:1) → H+ + Phosphate + 1-hexadec-9-enoyl-sn-glycerol 3-phosphate  (cytoplasm)
   Genes: G_QQV11967__46__1 [QQV11967.1]

55. Acyl-phosphate:glycerol-3-phosphate acyltransferase (C16:0)
   Glycerol 3-phosphate + Hexadecanoyl-phosphate (n-C16:0) → H+ + 1-hexadecanoyl-sn-glycerol 3-phosphate + Phosphate  (cytoplasm)
   Genes: G_QQV11967__46__1 [QQV11967.1]

56. Acyl-phosphate:glycerol-3-phosphate acyltransferase (C18:1)
   Glycerol 3-phosphate + Octadecanoyl-phosphate (n-C18:1) → 1-octadec-11-enoyl-sn-glycerol 3-phosphate + H+ + Phosphate  (cytoplasm)
   Genes: G_QQV11967__46__1 [QQV11967.1]

57. Acyl-phosphate:glycerol-3-phosphate acyltransferase (C14:1)
   Glycerol 3-phosphate + Tetradecanoyl-phosphate (n-C14:1) → H+ + Phosphate + 1-tetradec-7-enoyl-sn-glycerol 3-phosphate  (cytoplasm)
   Genes: G_QQV11967__46__1 [QQV11967.1]

58. Acyl-phosphate:glycerol-3-phosphate acyltransferase (C14:0)
   Glycerol 3-phosphate + Tetradecanoyl-phosphate (n-C14:0) → H+ + Phosphate + 1-tetradecanoyl-sn-glycerol 3-phosphate  (cytoplasm)
   Genes: G_QQV11967__46__1 [QQV11967.1]

59. Glycerol-3-phosphate acyltransferase (C18:0), EC 2.3.1.15
   Glycerol 3-phosphate + Octadecanoyl-ACP (n-C18:0ACP) → 1-octadecanoyl-sn-glycerol 3-phosphate + Acyl carrier protein  (cytoplasm)
   Genes: G_QQV11967__46__1 [QQV11967.1]

60. Glycerophosphodiester phosphodiesterase (Glycerophosphoinositol), EC 3.1.4.44
   H2O + Sn-Glycero-3-phospho-1-inositol → H+ + Glycerol 3-phosphate + Myo-Inositol  (cytoplasm)
   Genes: G_QQV11982__46__1 [QQV11982.1]

61. Glycerophosphodiester phosphodiesterase (Glycerophosphocholine), EC 3.1.4.46, 3.1.4.2
   H2O + Sn-Glycero-3-phosphocholine → H+ + Choline + Glycerol 3-phosphate  (periplasm)
   Genes: G_QQV11982__46__1 [QQV11982.1]

62. Glycerophosphodiester phosphodiesterase (Glycerophosphoserine), EC 3.1.4.46
   H2O + Glycerophosphoserine → H+ + L-Serine + Glycerol 3-phosphate  (periplasm)
   Genes: G_QQV11982__46__1 [QQV11982.1]

63. Glycerophosphodiester phosphodiesterase (Glycerophosphoglycerol), EC 3.1.4.46
   Glycerophosphoglycerol + H2O → H+ + Glycerol 3-phosphate + Glycerol  (cytoplasm)
   Genes: G_QQV11982__46__1 [QQV11982.1]

64. Lysophospholipase L2 (2-acylglycerophosphoethanolamine, n-C18:0), EC 3.1.1.5
   H2O + 2-Acyl-sn-glycero-3-phosphoethanolamine (n-C18:0) → H+ + Octadecanoate (n-C18:0) + Sn-Glycero-3-phosphoethanolamine  (cytoplasm)
   Genes: G_QQV15525__46__1 [QQV15525.1]

65. Glycerophosphodiester phosphodiesterase (Glycerophosphoethanolamine), EC 3.1.4.46, 3.1.4.2
   Sn-Glycero-3-phosphoethanolamine + H2O → H+ + Glycerol 3-phosphate + Ethanolamine  (cytoplasm)
   Genes: G_QQV11982__46__1 [QQV11982.1]

66. 2-acyl-glycerophospho-glycerol acyltransferase (n-C18:0)
   Octadecanoate (n-C18:0) + 2-Acyl-sn-glycero-3-phosphoglycerol (n-C18:0) + ATP → Diphosphate + Phosphatidylglycerol (dioctadecanoyl, n-C18:0) + AMP  (cytoplasm)
   Genes: G_QQV15646__46__1 [QQV15646.1]

67. 2-acyl-glycerophospho-ethanolamine acyltransferase (n-C18:0), EC 2.3.1.40
   Octadecanoate (n-C18:0) + ATP + 2-Acyl-sn-glycero-3-phosphoethanolamine (n-C18:0) → Diphosphate + Phosphatidylethanolamine (dioctadecanoyl, n-C18:0) + AMP  (cytoplasm)
   Genes: G_QQV15919__46__1 [QQV15919.1] or G_QQV13473__46__1 [QQV13473.1] or G_QQV13704__46__1 [QQV13704.1] or G_QQV12605__46__1 [QQV12605.1] or G_QQV13900__46__1 [QQV13900.1] or G_QQV15646__46__1 [QQV15646.1]

68. Phosphatidylglycerol phosphate phosphatase (periplasm, n-C14:0)
   H2O + Phosphatidylglycerophosphate (ditetradecanoyl, n-C14:0) → Phosphatidylglycerol (ditetradecanoyl, n-C14:0) + Phosphate  (periplasm)
   Genes: G_QQV14319__46__1 [QQV14319.1]

69. Cardiolipin synthase (periplasmic, n-C14:0)
   2 Phosphatidylglycerol (ditetradecanoyl, n-C14:0) ⇌ Cardiolipin (tetratetradecanoyl, n-C14:0) + Glycerol  (periplasm)
   Genes: G_QQV13331__46__1 [QQV13331.1] or G_QQV14953__46__1 [QQV14953.1] or G_QQV13609__46__1 [QQV13609.1]

70. Cardiolipin synthase (periplasmic, n-C18:1)
   2 Phosphatidylglycerol (dioctadec-11-enoyl, n-C18:1) ⇌ Glycerol + Cardiolipin (tetraoctadec-11-enoyl, n-C18:1)  (periplasm)
   Genes: G_QQV13331__46__1 [QQV13331.1] or G_QQV13609__46__1 [QQV13609.1]

71. Cardiolipin synthase (periplasmic, n-C14:1)
   2 Phosphatidylglycerol (ditetradec-7-enoyl, n-C14:1) ⇌ Cardiolipin (tetratetradec-7-enoyl, n-C14:1) + Glycerol  (periplasm)
   Genes: G_QQV13331__46__1 [QQV13331.1] or G_QQV14953__46__1 [QQV14953.1] or G_QQV13609__46__1 [QQV13609.1]

72. Cardiolipin synthase (periplasmic, n-C16:1)
   2 Phosphatidylglycerol (dihexadec-9-enoyl, n-C16:1) ⇌ Glycerol + Cardiolipin (tetrahexadec-9-enoyl, n-C16:1)  (periplasm)

73. Cardiolipin hydrolase (periplasm, n-C16:1)
   H2O + Cardiolipin (tetrahexadec-9-enoyl, n-C16:1) → H+ + 1,2-dihexadec-9-enoyl-sn-glycerol 3-phosphate + Phosphatidylglycerol (dihexadec-9-enoyl, n-C16:1)  (periplasm)

74. Cardiolipin synthase (periplasmic, n-C18:0)
   2 Phosphatidylglycerol (dioctadecanoyl, n-C18:0) ⇌ Glycerol + Cardiolipin (tetraoctadecanoyl, n-C18:0)  (periplasm)
   Genes: G_QQV13331__46__1 [QQV13331.1]

75. Cardiolipin synthase (periplasmic, n-C12:0)
   2 Phosphatidylglycerol (didodecanoyl, n-C12:0) ⇌ Cardiolipin (tetradodecanoyl, n-C12:0) + Glycerol  (periplasm)
   Genes: G_QQV13331__46__1 [QQV13331.1]

76. Cardiolipin synthase (periplasmic, n-C16:0)
   2 Phosphatidylglycerol (dihexadecanoyl, n-C16:0) ⇌ Glycerol + Cardiolipin (tetrahexadecanoyl, n-C16:0)  (periplasm)
   Genes: G_QQV13331__46__1 [QQV13331.1]

77. Phosphatidylglycerol phosphate phosphatase (periplasm, n-C14:1)
   H2O + Phosphatidylglycerophosphate (ditetradec-7-enoyl, n-C14:1) → Phosphatidylglycerol (ditetradec-7-enoyl, n-C14:1) + Phosphate  (periplasm)
   Genes: G_QQV14319__46__1 [QQV14319.1]

78. Phospholipase A2 (phosphatidylglycerol, n-C14:1) (periplasm)
   H2O + Phosphatidylglycerol (ditetradec-7-enoyl, n-C14:1) → H+ + Tetradecenoate (n-C14:1) + 1-Acyl-sn-glycero-3-phosphoglycerol (n-C14:1)  (periplasm)
   Genes: G_QQV13652__46__1 [QQV13652.1]

79. Lysophospholipase L1 (2-acylglycerophosphoglycerol, n-C14:1) (periplasm)
   H2O + 1-Acyl-sn-glycero-3-phosphoglycerol (n-C14:1) → H+ + Tetradecenoate (n-C14:1) + Glycerophosphoglycerol  (periplasm)
   Genes: G_QQV11985__46__1 [QQV11985.1]

80. Glycerophosphodiester phosphodiesterase (Glycerophosphoglycerol), EC 3.1.4.46
   H2O + Glycerophosphoglycerol → H+ + Glycerol + Glycerol 3-phosphate  (periplasm)
   Genes: G_QQV11982__46__1 [QQV11982.1]

81. Phosphatidylglycerol phosphate phosphatase (periplasm, n-C16:0), EC 3.1.3.27
   H2O + Phosphatidylglycerophosphate (dihexadecanoyl, n-C16:0) → Phosphatidylglycerol (dihexadecanoyl, n-C16:0) + Phosphate  (periplasm)
   Genes: G_QQV14319__46__1 [QQV14319.1]